A KEGG organism pathway
Organism: Haemophilus influenzae 86-028NP (nontypeable) (Prokaryotes > Bacteria > other Gammaproteobacteria > Haemophilus)
Derived from the reference map by orthology, which does not show that the pathway is active here.

## Genes
* NTHI1243: probable amino-acid ABC transporter binding protein [K02424]
* rpoD (NTHI0659): RNA polymerase sigma factor RpoD [K03086]

This pathway is Flagellar assembly - Haemophilus influenzae 86-028NP (nontypeable).
KEGG pathway hit02040
Class: Cellular Processes > Cell motility
